formate assimilation into 5,10-methylenetetrahydrofolate in an organism or community that the file does not name
Subsystem of Mergem of  translated to metanetx (mergem v1.1.0) (natJimenez/eukaryo_methods), a genome-scale metabolic model of an organism or community that the file does not name. It holds 3 reactions and 6 genes.

reaction | equation | compartment | EC | gene rule | PMID
formate:tetrahydropteroylpolyglutamate ligase | a tetrahydrofolate + ATP + formate ⇌ a 10-formyltetrahydrofolate + ADP + phosphate | cytosol | - | gp_EGV__NINE____FIVE____NINE____THREE____SIX______FOUR____SIX______ONE__ or gp_EGV__NINE____NINE____SEVEN____SIX____FIVE______FOUR____SIX______ONE__ | -
methenyltetrahydrofolate cyclohydrolase | a 5,10-methenyltetrahydrofolate + H2O ⇌ a 10-formyltetrahydrofolate + H+ | cytosol | - | gp_EGW__ZERO____NINE____NINE____SIX____TWO______FOUR____SIX______ONE__ or gp_EGW__ONE____ZERO____NINE____FIVE____ONE______FOUR____SIX______ONE__ or gp_EGV__NINE____TWO____ONE____EIGHT____NINE______FOUR____SIX______ONE__ or gp_EGV__NINE____FIVE____NINE____THREE____SIX______FOUR____SIX______ONE__ or gp_EGW__ZERO____ONE____ZERO____ZERO____THREE______FOUR____SIX______ONE__ or gp_EGV__NINE____NINE____SEVEN____SIX____FIVE______FOUR____SIX______ONE__ | -
methylenetetrahydrofolate dehydrogenase | a 5,10-methylenetetrahydrofolate + NADP+ ⇌ a 5,10-methenyltetrahydrofolate + NADPH | cytosol | - | gp_EGW__ZERO____NINE____NINE____SIX____TWO______FOUR____SIX______ONE__ or gp_EGW__ONE____ZERO____NINE____FIVE____ONE______FOUR____SIX______ONE__ or gp_EGV__NINE____FIVE____NINE____THREE____SIX______FOUR____SIX______ONE__ or gp_EGW__ZERO____ONE____ZERO____ZERO____THREE______FOUR____SIX______ONE__ or gp_EGV__NINE____NINE____SEVEN____SIX____FIVE______FOUR____SIX______ONE__ | -

Genes: gp_EGV__NINE____FIVE____NINE____THREE____SIX______FOUR____SIX______ONE__, gp_EGV__NINE____NINE____SEVEN____SIX____FIVE______FOUR____SIX______ONE__, gp_EGW__ZERO____NINE____NINE____SIX____TWO______FOUR____SIX______ONE__, gp_EGW__ONE____ZERO____NINE____FIVE____ONE______FOUR____SIX______ONE__, gp_EGV__NINE____TWO____ONE____EIGHT____NINE______FOUR____SIX______ONE__, gp_EGW__ZERO____ONE____ZERO____ZERO____THREE______FOUR____SIX______ONE__